One subsystem of AGORA 1.03 Bacillus timonensis 10403023, a genome-scale metabolic model of Bacillus timonensis 10403023: 42 reactions and 39 genes.

reaction | equation | compartment | EC | gene rule | PMID
(R)-2,3-Dihydroxy-3-methylpentanoate:NADP+ oxidoreductase | (R)-2,3-Dihydroxy-3-methylpentanoate + NADP+ <-> (R)-3-Hydroxy-3-methyl-2-oxopentanoate + H+ + NADPH | cytosol | - | g.23344.CDS.3693 or g.23344.CDS.3693 | -
(S)-2-Aceto-2-hydroxybutanoate isomerase | (S)-2-Aceto-2-hydroxybutanoate <-> (R)-3-Hydroxy-3-methyl-2-oxopentanoate | cytosol | - | g.23344.CDS.3693 or g.23344.CDS.3693 | -
dihydroxy-acid dehydratase (2,3-dihydroxy-3-methylbutanoate) | (R)-2,3-Dihydroxy-3-methylbutanoate -> 3-methyl-2-oxobutanoate + H2O | cytosol | 4.2.1.9 | g.23344.CDS.446 | -
Branched-chain alpha-keto acid dehydrogenase, E1 component, beta subunit (EC 1.2.4.4) | 3-methyl-2-oxobutanoate + H+ + Thiamine diphosphate -> 2-Methyl-1-hydroxypropyl-TPP + CO2 | cytosol | - | g.23344.CDS.4119 and g.23344.CDS.4244 | -
LPAMMPT | 2-Methyl-1-hydroxypropyl-TPP + lipoamide <-> S-(2-Methylpropanoyl)-dihydrolipoamide + Thiamine diphosphate | cytosol | - | g.23344.CDS.4244 and g.23344.CDS.4119 | -
2-methylpropanoyl-coa[c]:enzyme N6-(dihydrolipoyl)lysine | dihydrolipoamide + isobutyryl-CoA(4-) <-> S-(2-Methylpropanoyl)-dihydrolipoamide + CoA | cytosol | - | g.23344.CDS.4014 | -
3 methyl 2 oxopentanoate decarboxylase | 3-methyl-2-oxopentanoate + H+ + Thiamine diphosphate -> 2-Methyl-1-hydroxybutyl-TPP + CO2 | cytosol | - | g.23344.CDS.4119 and g.23344.CDS.4244 | -
LPAMMBT2 | 2-Methyl-1-hydroxybutyl-TPP + lipoamide <-> S-(2-Methylbutanoyl)-dihydrolipoamide + Thiamine diphosphate | cytosol | - | g.23344.CDS.4244 and g.23344.CDS.4119 | -
(S)-2-methylbutanoyl-CoA:enzyme N6-(dihydrolipoyl)lysine S-(2-methylbutanoyl)transferase | 2-methylbutanoyl-CoA(4-) + dihydrolipoamide <-> S-(2-Methylbutanoyl)-dihydrolipoamide + CoA | cytosol | - | g.23344.CDS.4014 | -
3-methylbutanoyl-CoA:enzyme N6-(dihydrolipoyl)lysine | dihydrolipoamide + Isovaleryl-CoA <-> S-(2-Methylbutanoyl)-dihydrolipoamide + CoA | cytosol | - | g.23344.CDS.4014 | -
4-methyl-2-oxopentanoate decarboxylase | 4-methyl-2-oxopentanoate + H+ + Thiamine diphosphate -> 3-Methyl-1-hydroxybutyl-TPP + CO2 | cytosol | - | g.23344.CDS.4119 and g.23344.CDS.4244 | -
LPAMMBT | 3-Methyl-1-hydroxybutyl-TPP + lipoamide <-> S-(3-Methylbutanoyl)-dihydrolipoamide + Thiamine diphosphate | cytosol | - | g.23344.CDS.4119 and g.23344.CDS.4244 | -
(S)-2-Aceto-2-hydroxybutanoate pyruvate-lyase (carboxylating) | 2-Oxobutanoate + Hydroxy ethyl Thiamin diphosphate <-> (S)-2-Aceto-2-hydroxybutanoate + Thiamine diphosphate | cytosol | - | g.23344.CDS.3544 and g.23344.CDS.3476 | -
pyruvatethiamin diphosphate acetaldehydetransferase | H+ + pyruvate + Thiamine diphosphate -> CO2 + Hydroxy ethyl Thiamin diphosphate | cytosol | - | (g.23344.CDS.3476 and g.23344.CDS.3544) or (g.23344.CDS.565 and g.23344.CDS.465) | -
2-Acetolactate pyruvate-lyase (carboxylating) | (S)-2-Acetolactate + Thiamine diphosphate <-> Hydroxy ethyl Thiamin diphosphate + pyruvate | cytosol | 2.2.1.6 | g.23344.CDS.3544 and g.23344.CDS.3476 | -
Lipoamide synthase | S-Acetyldihydrolipoamide + Thiamine diphosphate -> Hydroxy ethyl Thiamin diphosphate + lipoamide | cytosol | - | g.23344.CDS.465 and g.23344.CDS.565 | -
3-methyl-2-oxobutanoate synthase | 3-Carboxy-3-hydroxy-4-methylpentanoate + CoA + H+ <-> 3-methyl-2-oxobutanoate + Acetyl-CoA + H2O | cytosol | - | g.23344.CDS.3786 | -
Valine dehydrogenase (NAD+) | H2O + NAD+ + L-valine <-> 3-methyl-2-oxobutanoate + H+ + NADH + Ammonium | cytosol | - | g.23344.CDS.4600 | -
2-oxoisovalerate dehydrogenase (acylating; 3-methyl-2-oxobutanoate) | 3-methyl-2-oxobutanoate + CoA + NAD+ -> CO2 + isobutyryl-CoA(4-) + NADH | cytosol | 1.2.1.25 | - | -
acyl-CoA dehydrogenase (Isobutiryl-CoA) | 2 isobutyryl-CoA(4-) + O2 -> 2 2-Methylprop-2-enoyl-CoA + 2 H2O | cytosol | 1.3.99.2 | g.23344.CDS.1313 or g.23344.CDS.1278 or g.23344.CDS.1914 or g.23344.CDS.2206 or g.23344.CDS.3653 or g.23344.CDS.1459 or g.23344.CDS.2117 | -
Valine Transaminase | 2-Oxoglutarate + L-valine <-> 3-methyl-2-oxobutanoate + L-glutamate(1-) | cytosol | 2.6.1.42, 2.6.1.6 | g.23344.CDS.3723 | -
Isoleucine Transaminase | 2-Oxoglutarate + L-isoleucine <-> 3-methyl-2-oxopentanoate + L-glutamate(1-) | cytosol | 2.6.1.42 | g.23344.CDS.3723 | -
ile-L[c]:nad[c]+ oxidoreductase(deaminating) | H2O + L-isoleucine + NAD+ <-> 3-methyl-2-oxopentanoate + H+ + NADH + Ammonium | cytosol | - | g.23344.CDS.4600 | -
2-oxoisovalerate dehydrogenase (acylating; 3-methyl-2-oxopentanoate) | 3-methyl-2-oxopentanoate + CoA + NAD+ -> 2-methylbutanoyl-CoA(4-) + CO2 + NADH | cytosol | 1.2.1, 1.2.1.25 | - | -
(S)-2-methylbutanoyl-CoA:oxygen 2,3-oxidoreductase | 2 2-methylbutanoyl-CoA(4-) + O2 -> 2 2-methylcrotonoyl-CoA(4-) + 2 H2O | cytosol | 1.3.99.2 | g.23344.CDS.1459 or g.23344.CDS.2117 or g.23344.CDS.2206 or g.23344.CDS.3653 or g.23344.CDS.1313 or g.23344.CDS.1914 or g.23344.CDS.1278 | -
Leucine Transaminase | 2-Oxoglutarate + L-leucine <-> 4-methyl-2-oxopentanoate + L-glutamate(1-) | cytosol | 2.6.1.42, 2.6.1.6, 2.6.1.67 | g.23344.CDS.3723 | -
L-leucine:NAD+ oxidoreductase(deaminating) | H2O + L-leucine + NAD+ <-> 4-methyl-2-oxopentanoate + H+ + NADH + Ammonium | cytosol | 1.4.1.9 | g.23344.CDS.4600 | -
2-oxoisovalerate dehydrogenase (acylating; 4-methyl-2-oxopentaoate) | 4-methyl-2-oxopentanoate + CoA + NAD+ <-> CO2 + Isovaleryl-CoA + NADH | cytosol | 1.2.1, 1.2.1.25 | - | -
Dihydroxy-acid dehydratase (2,3-dihydroxy-3-methylpentanoate) | (R)-2,3-Dihydroxy-3-methylpentanoate -> 3-methyl-2-oxopentanoate + H2O | cytosol | 4.2.1.9 | g.23344.CDS.446 | -
3 hydroxyisobutyrate dehydrogenase | 3-hydroxy-2-methylpropanoate + NAD+ -> 2-methyl-3-oxopropanoate + H+ + NADH | cytosol | - | g.23344.CDS.1766 or g.23344.CDS.2685 or g.23344.CDS.1503 | -
methylmalonate-semialdehyde dehydrogenase | 2-methyl-3-oxopropanoate + CoA + NAD+ -> CO2 + NADH + Propanoyl-CoA | cytosol | 1.2.1.27 | g.23344.CDS.1831 | -
3-isopropylmalate dehydrogenase (EC 1.1.1.85) | 3-Carboxy-2-hydroxy-4-methylpentanoate + NAD+ <-> 3-Carboxy-4-methyl-2-oxopentanoate + H+ + NADH | cytosol | - | g.23344.CDS.3942 or g.23344.CDS.3942 | -
2-Oxo-4-methyl-3-carboxypentanoate decarboxylation | 3-Carboxy-4-methyl-2-oxopentanoate + H+ -> 4-methyl-2-oxopentanoate + CO2 | cytosol | 1.1.1.85 | g.23344.CDS.3942 | -
3-isopropylmalate dehydratase | 3-Carboxy-2-hydroxy-4-methylpentanoate <-> 2-Isopropylmaleate + H2O | cytosol | 4.2.1.33 | g.23344.CDS.3766 or g.23344.CDS.3172 or (g.23344.CDS.3766 and g.23344.CDS.3172) | -
2-isopropylmalate hydratase | 2-Isopropylmaleate + H2O <-> 3-Carboxy-3-hydroxy-4-methylpentanoate | cytosol | 4.2.1.33 | g.23344.CDS.3766 or g.23344.CDS.3172 or (g.23344.CDS.3766 and g.23344.CDS.3172) | -
ketol-acid reductoisomerase (2,3-dihydroxy-3-methylbutanoate) | (R)-2,3-Dihydroxy-3-methylbutanoate + NADP+ <-> (S)-2-Acetolactate + H+ + NADPH | cytosol | 1.1.1.383, 1.1.1.86 | g.23344.CDS.3693 or g.23344.CDS.3693 | -
(S)-2-Acetolactate isomerase | (S)-2-Acetolactate <-> 2-Oxo-3-hydroxyisovalerate | cytosol | - | g.23344.CDS.3693 | -
ketol-acid reductoisomerase (2,3-dihydroxy-3-methylbutanoate) | (R)-2,3-Dihydroxy-3-methylbutanoate + NADP+ <-> 2-Oxo-3-hydroxyisovalerate + H+ + NADPH | cytosol | - | g.23344.CDS.3693 or g.23344.CDS.3693 | -
2-Methylacetyl-CoA thiolase | 2-methylacetoacetyl-CoA(4-) + CoA -> Acetyl-CoA + Propanoyl-CoA | cytosol | 2.3.1.16, 2.3.1.9 | g.23344.CDS.2077 or (g.23344.CDS.3889 or g.23344.CDS.2965 or g.23344.CDS.2407 or g.23344.CDS.4074 or g.23344.CDS.1599 or g.23344.CDS.2073 or g.23344.CDS.1062) | -
Methylcrotonyl-CoA carboxylase | 3-methylbut-2-enoyl-CoA(4-) + ATP + Bicarbonate <-> trans-3-methylglutaconyl-CoA(5-) + ADP + H+ + phosphate | cytosol | - | unknown gene and g.23344.CDS.665 | -
methylmalonate-semialdehyde dehydrogenase (malonic semialdehyde) | CoA + 3-oxopropanoate + NAD+ -> Acetyl-CoA + CO2 + NADH | cytosol | 1.2.1, 1.2.1.18, 1.2.1.27 | g.23344.CDS.1831 | -
3-oxoacid CoA-transferase (Succinyl-CoA: acetoacetate) | acetoacetate + Succinyl-CoA -> Acetoacetyl-CoA + Succinate | cytosol | 2.8.3.5 | (g.23344.CDS.3634 or g.23344.CDS.4308) or (g.23344.CDS.3449 or g.23344.CDS.4022) | -

Genes: g.23344.CDS.3693, g.23344.CDS.4014, g.23344.CDS.4119, g.23344.CDS.4244, g.23344.CDS.3786, g.23344.CDS.3544, g.23344.CDS.3476, g.23344.CDS.565, g.23344.CDS.465, g.23344.CDS.1459, g.23344.CDS.2117, g.23344.CDS.2206, g.23344.CDS.3653, g.23344.CDS.1313, g.23344.CDS.1914, g.23344.CDS.1278, g.23344.CDS.446, g.23344.CDS.1766, g.23344.CDS.2685, g.23344.CDS.1503, g.23344.CDS.3723, g.23344.CDS.3942, g.23344.CDS.3766, g.23344.CDS.3172, g.23344.CDS.4600, g.23344.CDS.2077, g.23344.CDS.3889, g.23344.CDS.2965, g.23344.CDS.2407, g.23344.CDS.4074, g.23344.CDS.1599, g.23344.CDS.2073, g.23344.CDS.1062, g.23344.CDS.665, g.23344.CDS.1831, g.23344.CDS.3634, g.23344.CDS.4308, g.23344.CDS.3449, g.23344.CDS.4022

Subsystem: Valine, leucine, and isoleucine metabolism